Lactobacillus rhamnosus strain Lrh25 (Tjmoutinho/Lactobacillus): Propanoate metabolism
Organism: Lacticaseibacillus rhamnosus
8 reactions and 11 genes.
The model file names no subsystems; reactions are grouped by the subsystem or pathway that their identifiers have in BiGG, VMH, KEGG or MetaCyc, so a group may be only a fragment of its pathway.

1. (S)-2-Methyl-3-oxopropanoyl-CoA:pyruvate carboxyltransferase (rxn00678_c), EC 2.1.3.1
   Pyruvate + D-methylmalonyl-CoA <=> Oxaloacetate + Propionyl-CoA  (cytosol)
   Genes: 47715_._160_._peg_._2832

2. Malonyl-CoA:pyruvate carboxytransferase (rxn00258_c), EC 2.1.3.1
   Pyruvate + Malonyl-CoA <=> Acetyl-CoA + Oxaloacetate  (cytosol)
   Genes: 47715_._160_._peg_._2832

3. propanoyl-CoA:formate C-propanoyltransferase (rxn04794_c), EC 2.3.1.-, 2.3.1.54
   CoA + 2-Oxobutyrate <=> Formate + Propionyl-CoA  (cytosol)
   Genes: 47715_._160_._peg_._2328

4. propanoyl-CoA:phosphate propanoyltransferase (rxn00670_c), EC 2.3.1.-, 2.3.1.222, 2.3.1.8
   Phosphate + Propionyl-CoA <=> CoA + Propionyl phosphate  (cytosol)
   Genes: 47715_._160_._peg_._1391

5. ATP:propanoate phosphotransferase (rxn00985_c), EC 2.7.2.1, 2.7.2.15
   ATP + Propionate <=> ADP + Propionyl phosphate  (cytosol)
   Genes: 47715_._160_._peg_._439 or 47715_._160_._peg_._980

6. 3-oxopropanoate:NADP+ oxidoreductase (CoA-malonylating) (rxn00532_c), EC 1.2.1.-, 1.2.1.18, 1.2.1.75
   NADP + CoA + 3-Oxopropanoate <=> NADPH + H+ + Malonyl-CoA  (cytosol)
   Genes: 47715_._160_._peg_._816

7. (S)-Methylmalonyl-CoA hydrolase (rxn01995_c), EC 3.1.2.17
   H2O + D-methylmalonyl-CoA <=> CoA + H+ + Methylmalonate  (cytosol)
   Genes: 47715_._160_._peg_._1225

8. 2-Hydroxybutyrate:NAD+ oxidoreductase (rxn00741_c), EC 1.1.1.27
   NAD + 2-Hydroxybutyrate <=> NADH + H+ + 2-Oxobutyrate  (cytosol)
   Genes: 47715_._160_._peg_._1048 or 47715_._160_._peg_._1522 or 47715_._160_._peg_._1895 or 47715_._160_._peg_._2535